Cardiolipin Biosynthesis CL(i-14:0/a-13:0/i-22:0/i-22:0)[rac] (SMP0409988)

Organism: Mus musculus
Category: Metabolite Pathway / Metabolic

Description:
Cardiolipin (CL) is an important component of the inner mitochondrial membrane where it constitutes about 20% of the total lipid composition. It is essential for the optimal function of numerous enzymes that are involved in mitochondrial energy metabolism (Wikipedia). Cardiolipin biosynthesis occurs mainly in the mitochondria, but there also exists an alternative synthesis route for CDP-diacylglycerol that takes place in the endoplasmic reticulum. This second route may supplement this pathway. All membrane-localized enzymes are coloured dark green in the image. First, dihydroxyacetone phosphate (or glycerone phosphate) from glycolysis is used by the cytosolic enzyme glycerol-3-phosphate dehydrogenase [NAD(+)] to synthesize sn-glycerol 3-phosphate. Second, the mitochondrial outer membrane enzyme glycerol-3-phosphate acyltransferase esterifies an acyl-group to the sn-1 position of sn-glycerol 3-phosphate to form 1-acyl-sn-glycerol 3-phosphate (lysophosphatidic acid or LPA). Third, the enzyme 1-acyl-sn-glycerol-3-phosphate acyltransferase converts LPA into phosphatidic acid (PA or 1,2-diacyl-sn-glycerol 3-phosphate) by esterifying an acyl-group to the sn-2 position of the glycerol backbone. PA is then transferred to the inner mitochondrial membrane to continue cardiolipin synthesis. Fourth, magnesium-dependent phosphatidate cytidylyltransferase catalyzes the conversion of PA into CDP-diacylglycerol. Fifth, CDP-diacylglycerol--glycerol-3-phosphate 3-phosphatidyltransferase synthesizes phosphatidylglycerophosphate (PGP). Sixth, phosphatidylglycerophosphatase and protein-tyrosine phosphatase dephosphorylates PGP to form phosphatidylglycerol (PG). Last, cardiolipin synthase catalyzes the synthesis of cardiolipin by transferring a phosphatidyl group from a second CDP-diacylglycerol to PG. It requires a divalent metal cation cofactor.

References:
PMID 3027100, PMID 3755721, PMID 3015943, PMID 1721057, PMID 16682971, PMID 16141072